m9-EX_glyc_e5.0-deletion_crpContext_Model (extrevaro/e-merlin): Purine and Pyrimidine Biosynthesis
Organism: Escherichia coli str. K-12 substr. MG1655
22 reactions and 21 genes.
The model file names no subsystems; reactions are grouped by the subsystem or pathway that their identifiers have in BiGG, VMH, KEGG or MetaCyc, so a group may be only a fragment of its pathway.

reaction | equation | compartment | EC | gene rule | PMID
Phosphoribosylaminoimidazole carboxylase (mutase rxn) | 5-amino-1-(5-phospho-D-ribosyl)imidazole-4-carboxylate <-> 5-phosphoribosyl-5-carboxyaminoimidazole | cytosol | 5.4.99.18 | purE [b0523] | -
Adenylosuccinate synthase | L-Aspartate + GTP C10H12N5O14P3 + IMP C10H11N4O8P -> N6-(1,2-Dicarboxyethyl)-AMP + GDP C10H12N5O11P2 + 2 H+ + Phosphate | cytosol | 6.3.4.4 | purA [b4177] | -
Adenylsuccinate lyase | N6-(1,2-Dicarboxyethyl)-AMP <-> AMP C10H12N5O7P + Fumarate | cytosol | 4.3.2.2 | purB [b1131] | -
Adenylosuccinate lyase | (S)-2-[5-Amino-1-(5-phospho-D-ribosyl)imidazole-4-carboxamido]succinate <-> 5-Amino-1-(5-Phospho-D-ribosyl)imidazole-4-carboxamide + Fumarate | cytosol | 4.3.2.2 | purB [b1131] | -
Phosphoribosylaminoimidazolecarboxamide formyltransferase | 10-Formyltetrahydrofolate + 5-Amino-1-(5-Phospho-D-ribosyl)imidazole-4-carboxamide <-> 5-Formamido-1-(5-phospho-D-ribosyl)imidazole-4-carboxamide + 5,6,7,8-Tetrahydrofolate | cytosol | 2.1.2.3 | purH [b4006] | -
IMP cyclohydrolase | H2O + IMP C10H11N4O8P <-> 5-Formamido-1-(5-phospho-D-ribosyl)imidazole-4-carboxamide | cytosol | 2.1.2.3, 3.5.4.10 | purH [b4006] | -
Phosphoribosylglycinamide formyltransferase | 10-Formyltetrahydrofolate + N1-(5-Phospho-D-ribosyl)glycinamide <-> N2-Formyl-N1-(5-phospho-D-ribosyl)glycinamide + H+ + 5,6,7,8-Tetrahydrofolate | cytosol | 2.1.2.2 | purN [b2500] | -
Phosphoribosylformylglycinamidine synthase | ATP C10H12N5O13P3 + N2-Formyl-N1-(5-phospho-D-ribosyl)glycinamide + L-Glutamine + H2O -> ADP C10H12N5O10P2 + 2-(Formamido)-N1-(5-phospho-D-ribosyl)acetamidine + L-Glutamate + H+ + Phosphate | cytosol | 6.3.5.3 | purL [b2557] | -
Phosphoribosylaminoimidazole synthase | ATP C10H12N5O13P3 + 2-(Formamido)-N1-(5-phospho-D-ribosyl)acetamidine -> ADP C10H12N5O10P2 + 5-amino-1-(5-phospho-D-ribosyl)imidazole + 2 H+ + Phosphate | cytosol | 6.3.3.1 | purM [b2499] | -
Phosphoribosylaminoimidazole carboxylase | 5-amino-1-(5-phospho-D-ribosyl)imidazole + ATP C10H12N5O13P3 + Bicarbonate -> 5-phosphoribosyl-5-carboxyaminoimidazole + ADP C10H12N5O10P2 + H+ + Phosphate | cytosol | 6.3.4.18 | purK [b0522] | -
Aspartate carbamoyltransferase | L-Aspartate + Carbamoyl phosphate -> N-Carbamoyl-L-aspartate + H+ + Phosphate | cytosol | 2.1.3.2 | pyrB [b4245] or (pyrI [b4244] and pyrB [b4245]) | -
Dihydroorotase | (S)-Dihydroorotate + H2O <-> N-Carbamoyl-L-aspartate + H+ | cytosol | 3.5.2.3 | pyrC [b1062] | -
CTP synthase (glutamine) | ATP C10H12N5O13P3 + L-Glutamine + H2O + UTP C9H11N2O15P3 -> ADP C10H12N5O10P2 + CTP C9H12N3O14P3 + L-Glutamate + 2 H+ + Phosphate | cytosol | 6.3.4.2 | pyrG [b2780] | -
Dihydoorotic acid dehydrogenase (quinone8) | (S)-Dihydroorotate + Ubiquinone-8 -> Orotate C5H3N2O4 + Ubiquinol-8 | cytosol | - | pyrD [b0945] | -
Orotate phosphoribosyltransferase | Orotidine 5'-phosphate + Diphosphate <-> Orotate C5H3N2O4 + 5-Phospho-alpha-D-ribose 1-diphosphate | cytosol | 2.4.2.10 | pyrE [b3642] | -
Glutamine phosphoribosyldiphosphate amidotransferase | L-Glutamine + H2O + 5-Phospho-alpha-D-ribose 1-diphosphate -> L-Glutamate + Diphosphate + 5-Phospho-beta-D-ribosylamine | cytosol | 2.4.2.14 | purF [b2312] | -
Phosphoribosylglycinamide synthase | ATP C10H12N5O13P3 + Glycine + 5-Phospho-beta-D-ribosylamine <-> ADP C10H12N5O10P2 + N1-(5-Phospho-D-ribosyl)glycinamide + H+ + Phosphate | cytosol | 6.3.4.13 | purD [b4005] | -
GAR transformylase-T | ATP C10H12N5O13P3 + Formate + N1-(5-Phospho-D-ribosyl)glycinamide -> ADP C10H12N5O10P2 + N2-Formyl-N1-(5-phospho-D-ribosyl)glycinamide + H+ + Phosphate | cytosol | 2.1.2, 2.1.2.- | purT [b1849] | -
IMP dehydrogenase | H2O + IMP C10H11N4O8P + NAD+ -> H+ + NADH + Xanthosine 5'-phosphate | cytosol | 1.1.1.205 | guaB [b2508] | -
GMP synthase | ATP C10H12N5O13P3 + L-Glutamine + H2O + Xanthosine 5'-phosphate -> AMP C10H12N5O7P + L-Glutamate + GMP C10H12N5O8P + 2 H+ + Diphosphate | cytosol | 6.3.5.2 | guaA [b2507] | -
Orotidine-5'-phosphate decarboxylase | H+ + Orotidine 5'-phosphate -> CO2 + UMP C9H11N2O9P | cytosol | 4.1.1.23 | pyrF [b1281] | -
Phosphoribosylaminoimidazolesuccinocarboxamide synthase | 5-amino-1-(5-phospho-D-ribosyl)imidazole-4-carboxylate + L-Aspartate + ATP C10H12N5O13P3 -> (S)-2-[5-Amino-1-(5-phospho-D-ribosyl)imidazole-4-carboxamido]succinate + ADP C10H12N5O10P2 + H+ + Phosphate | cytosol | 6.3.2.6 | purC [b2476] | -